Rhodosporidium toruloides-GEM_v1.3.0 (ranaabarghout/kinGEMs): Pentose phosphate pathway
Organism: Rhodotorula toruloides NP11
22 reactions and 19 genes.
The model file names no subsystems; reactions are grouped by the subsystem or pathway that their identifiers have in BiGG, VMH, KEGG or MetaCyc, so a group may be only a fragment of its pathway.

1. D-fructose 1-phosphate D-glyceraldehyde-3-phosphate-lyase (r_0322), EC 4.1.2.13
   D-fructose 1-phosphate → D-glyceraldehyde + dihydroxyacetone phosphate  (cytoplasm)
   Genes: RHTO_03043
   Note: Included by getModelFromHomology

2. deoxyribokinase (r_0332), EC 2.7.1.15
   2-deoxy-D-ribose + ATP → 2-deoxy-D-ribose 5-phosphate + ADP + H+  (cytoplasm)
   Genes: RHTO_07507
   Note: Included by getModelFromHomology

3. glucose 6-phosphate dehydrogenase (r_0466), EC 1.1.1.49
   D-glucose 6-phosphate + NADP(+) → 6-O-phosphono-D-glucono-1,5-lactone + H+ + NADPH  (cytoplasm)
   Genes: RHTO_07853
   Note: Included by getModelFromHomology

4. 6-phosphogluconolactonase (r_0091), EC 3.1.1.31
   6-O-phosphono-D-glucono-1,5-lactone + H2O → 6-phospho-D-gluconate + H+  (cytoplasm)
   Genes: RHTO_07939
   Note: Included by getModelFromHomology

5. phosphogluconate dehydrogenase (r_0889), EC 1.1.1.44
   6-phospho-D-gluconate + NADP(+) → CO2 + D-ribulose 5-phosphate + NADPH  (cytoplasm)
   Genes: RHTO_02788
   Note: Included by getModelFromHomology

6. ribose-5-phosphate isomerase (r_0982), EC 5.3.1.6
   D-ribulose 5-phosphate → ribose-5-phosphate  (cytoplasm)
   Genes: RHTO_06311
   Note: Included by getModelFromHomology

7. phosphoribosylpyrophosphate synthetase (r_0916), EC 2.7.6.1
   ATP + ribose-5-phosphate → AMP + H+ + PRPP  (cytoplasm)
   Genes: RHTO_02591 or RHTO_04328
   Note: Included by getModelFromHomology

8. transketolase 1 (r_1049), EC 2.2.1.1
   D-xylulose 5-phosphate + ribose-5-phosphate → glyceraldehyde 3-phosphate + sedoheptulose 7-phosphate  (cytoplasm)
   Genes: RHTO_03248 or RHTO_03251
   Note: Included by getModelFromHomology

9. transaldolase (r_1048), EC 2.2.1.2
   glyceraldehyde 3-phosphate + sedoheptulose 7-phosphate → D-erythrose 4-phosphate + D-fructose 6-phosphate  (cytoplasm)
   Genes: RHTO_06955
   Note: Included by getModelFromHomology

10. transketolase 2 (r_1050), EC 2.2.1.1
   D-erythrose 4-phosphate + D-xylulose 5-phosphate → D-fructose 6-phosphate + glyceraldehyde 3-phosphate  (cytoplasm)
   Genes: RHTO_03248 or RHTO_03251
   Note: Included by getModelFromHomology

11. phosphofructokinase (r_0886), EC 2.7.1.11
   ATP + D-fructose 6-phosphate → ADP + D-fructose 1,6-bisphosphate + H+  (cytoplasm)
   Genes: RHTO_00494
   Note: Included by getModelFromHomology

12. fructose-bisphosphatase (r_0449), EC 3.1.3.11
   D-fructose 1,6-bisphosphate + H2O → D-fructose 6-phosphate + phosphate  (cytoplasm)
   Genes: RHTO_03046
   Note: Included by getModelFromHomology

13. fructose-bisphosphate aldolase (r_0450), EC 4.1.2.13
   D-fructose 1,6-bisphosphate → dihydroxyacetone phosphate + glyceraldehyde 3-phosphate  (cytoplasm)
   Genes: RHTO_03043
   Note: Included by getModelFromHomology

14. phosphofructokinase (s7p) (r_0887), EC 2.7.1.11
   ATP + sedoheptulose 7-phosphate → ADP + H+ + sedoheptulose 1,7-bisphosphate  (cytoplasm)
   Genes: RHTO_00494
   Note: Included by getModelFromHomology

15. sedoheptulose 1,7-bisphosphate D-glyceraldehyde-3-phosphate-lyase (r_0990), EC 4.1.2.13
   sedoheptulose 1,7-bisphosphate → D-erythrose 4-phosphate + dihydroxyacetone phosphate  (cytoplasm)
   Genes: RHTO_03043
   Note: Included by getModelFromHomology

16. ribulose 5-phosphate 3-epimerase (r_0984), EC 5.1.3.1
   D-ribulose 5-phosphate → D-xylulose 5-phosphate  (cytoplasm)
   Genes: RHTO_05984
   Note: Included by getModelFromHomology

17. phosphoketolase (t_0081), EC 4.1.2.9
   D-xylulose 5-phosphate + phosphate → acetyl-phosphate + glyceraldehyde 3-phosphate + H2O  (cytoplasm)
   Genes: RHTO_04463

18. glucose-6-phosphate isomerase (r_0467), EC 5.3.1.9
   D-glucose 6-phosphate → D-fructose 6-phosphate  (cytoplasm)
   Genes: RHTO_04058
   Note: Included by getModelFromHomology

19. phosphoglucomutase (r_0888), EC 5.4.2.2
   D-glucose 6-phosphate → D-glucose 1-phosphate  (cytoplasm)
   Genes: RHTO_07820
   Note: Included by getModelFromHomology

20. phosphopentomutase (r_0907), EC 5.4.2.2, 5.4.2.7
   alpha-D-ribose 1-phosphate(2-) → ribose-5-phosphate  (cytoplasm)
   Genes: RHTO_01766 or RHTO_07820
   Note: Included by getModelFromHomology

21. ribokinase (r_0969), EC 2.7.1.15
   ATP + D-ribose → ADP + H+ + ribose-5-phosphate  (cytoplasm)
   Genes: RHTO_07507
   Note: Included by getModelFromHomology

22. ATP:D-Gluconate 6-phosphotransferase (r_4232), EC 2.7.1.12
   ATP + D-gluconate → 6-phospho-D-gluconate + ADP + H+  (cytoplasm)
   Genes: RHTO_02661
   Note: Included by getModelFromHomology